# Cardiolipin Biosynthesis CL(11:0/a-15:0/i-19:0/20:0) (SMP0613060)

Organism: Rattus norvegicus
Category: Metabolite Pathway / Metabolic
Propagated by homology from SMP0186359

## Summary
Cardiolipin (CL) is an important component of the inner mitochondrial membrane where it constitutes about 20% of the total lipid composition. It is essential for the optimal function of numerous enzymes that are involved in mitochondrial energy metabolism (Wikipedia). Cardiolipin biosynthesis occurs mainly in the mitochondria, but there also exists an alternative synthesis route for CDP-diacylglycerol that takes place in the endoplasmic reticulum. This second route may supplement this pathway. All membrane-localized enzymes are coloured dark green in the image. First, dihydroxyacetone phosphate (or glycerone phosphate) from glycolysis is used by the cytosolic enzyme glycerol-3-phosphate dehydrogenase [NAD(+)] to synthesize sn-glycerol 3-phosphate. Second, the mitochondrial outer membrane enzyme glycerol-3-phosphate acyltransferase esterifies an acyl-group to the sn-1 position of sn-glycerol 3-phosphate to form 1-acyl-sn-glycerol 3-phosphate (lysophosphatidic acid or LPA). Third, the enzyme 1-acyl-sn-glycerol-3-phosphate acyltransferase converts LPA into phosphatidic acid (PA or 1,2-diacyl-sn-glycerol 3-phosphate) by esterifying an acyl-group to the sn-2 position of the glycerol backbone. PA is then transferred to the inner mitochondrial membrane to continue cardiolipin synthesis. Fourth, magnesium-dependent phosphatidate cytidylyltransferase catalyzes the conversion of PA into CDP-diacylglycerol. Fifth, CDP-diacylglycerol--glycerol-3-phosphate 3-phosphatidyltransferase synthesizes phosphatidylglycerophosphate (PGP). Sixth, phosphatidylglycerophosphatase and protein-tyrosine phosphatase dephosphorylates PGP to form phosphatidylglycerol (PG). Last, cardiolipin synthase catalyzes the synthesis of cardiolipin by transferring a phosphatidyl group from a second CDP-diacylglycerol to PG. It requires a divalent metal cation cofactor.

## References
PMID 15057822, PMID 22673903, PMID 15489334, PMID 15632090